A KEGG organism pathway
Organism: Brachyspira hyodysenteriae WA1 (Prokaryotes > Bacteria > Spirochaetota > Brachyspira)
Derived from the reference map by orthology, which does not show that the pathway is active here.
Only part of this genome's gene assignments is listed here.

[Genes]
ligA (BHWA1_01986): NAD-dependent DNA ligase LigA [K01972; EC 6.5.1.2]
dnaE (BHWA1_00584): DNA polymerase III, alpha subunit [K02337; EC 2.7.7.7]
dnaN (BHWA1_01258): DNA polymerase III beta (beta clamp) subunit [K02338; EC 2.7.7.7]
holA (BHWA1_02296): D polymerase III, delta subunit [K02340; EC 2.7.7.7]
dnaX (BHWA1_01921): DNA polymerase III, gamma and tau subunits [K02343; EC 2.7.7.7]
ssb (BHWA1_01032): single-stranded DNA-binding protein [K03111]
mutS (BHWA1_01134): DNA mismatch repair protein MutS [K03555]
pcrA (BHWA1_01161): ATP-dependent DNA helicase [K03657; EC 5.6.2.4]
pcrA (BHWA1_01808): ATP-dependent DNA helicase [K03657; EC 5.6.2.4]
recJ (BHWA1_01602): single-stranded-D-specific exonuclease RecJ [K07462; EC 3.1.-.-]

The pathway described above: Mismatch repair - Brachyspira hyodysenteriae WA1
KEGG pathway bhy03430
Class: Genetic Information Processing > Replication and repair
